D-Alanine metabolism in Carnobacterium maltaromaticum
Subsystem of Carnobacterium_maltaromaticum_S39_bc39__testmultiplegenomes.RAST.fbamodel (TheMEMOLab/SalmonMicrobialGenomeAtlas_SMGA), a genome-scale metabolic model of Carnobacterium maltaromaticum. It holds 3 reactions and 9 genes.
The model file names no subsystems; reactions are grouped by the subsystem or pathway that their identifiers have in BiGG, VMH, KEGG or MetaCyc, so a group may be only a fragment of its pathway.

1. alanine racemase, EC 5.1.1.1
   L-Alanine <-> D-Alanine  (cytosol_0)
   Genes: Carnobacterium_maltaromaticum_S39_bc39__testmultiplegenomes.RAST.CDS.953

2. D-Alanine:2-oxoglutarate aminotransferase, EC 2.6.1.21
   2-Oxoglutarate + D-Alanine <-> Pyruvate + D-Glutamate  (cytosol_0)
   Genes: Carnobacterium_maltaromaticum_S39_bc39__testmultiplegenomes.RAST.CDS.1653 or Carnobacterium_maltaromaticum_S39_bc39__testmultiplegenomes.RAST.CDS.1654 or Carnobacterium_maltaromaticum_S39_bc39__testmultiplegenomes.RAST.CDS.1652

3. D-AlanineD-Alanine ligase (ADP-forming), EC 6.3.2.4
   ATP + 2 D-Alanine -> ADP + Phosphate + H+ + Ala-Ala  (cytosol_0)
   Genes: Carnobacterium_maltaromaticum_S39_bc39__testmultiplegenomes.RAST.CDS.3905 or Carnobacterium_maltaromaticum_S39_bc39__testmultiplegenomes.RAST.CDS.945 or Carnobacterium_maltaromaticum_S39_bc39__testmultiplegenomes.RAST.CDS.3906 or Carnobacterium_maltaromaticum_S39_bc39__testmultiplegenomes.RAST.CDS.3907 or Carnobacterium_maltaromaticum_S39_bc39__testmultiplegenomes.RAST.CDS.3908

Genes: Carnobacterium_maltaromaticum_S39_bc39__testmultiplegenomes.RAST.CDS.1653, Carnobacterium_maltaromaticum_S39_bc39__testmultiplegenomes.RAST.CDS.1654, Carnobacterium_maltaromaticum_S39_bc39__testmultiplegenomes.RAST.CDS.1652, Carnobacterium_maltaromaticum_S39_bc39__testmultiplegenomes.RAST.CDS.953, Carnobacterium_maltaromaticum_S39_bc39__testmultiplegenomes.RAST.CDS.3905, Carnobacterium_maltaromaticum_S39_bc39__testmultiplegenomes.RAST.CDS.945, Carnobacterium_maltaromaticum_S39_bc39__testmultiplegenomes.RAST.CDS.3906, Carnobacterium_maltaromaticum_S39_bc39__testmultiplegenomes.RAST.CDS.3907, Carnobacterium_maltaromaticum_S39_bc39__testmultiplegenomes.RAST.CDS.3908